SRR9220747.asm1 (Gibbons-Lab/2021_microbiome_course_data): genome-scale metabolic model of an organism or community that the file does not name
File SRR9220747.asm1.xml.gz in the GitHub repository Gibbons-Lab/2021_microbiome_course_data.
Description: This model was built with CarveMe version 1.5.1

The model has 2159 reactions, 1390 metabolites and 550 genes. Metabolites by compartment: cytosol 910, extracellular space 250, periplasm 230.
The model file names no subsystems; reactions are grouped by the subsystem or pathway that their identifiers have in BiGG, VMH, KEGG or MetaCyc, so a group may be only a fragment of its pathway.

Subsystems (reactions, genes):
- Exchange and demand reactions: 250, 0
- Transport, Inner Membrane: 197, 107
- Transport: 169, 128
- Alternate Carbon Metabolism: 105, 70
- Cofactor and Prosthetic Group Biosynthesis: 103, 71
- Nucleotide Salvage Pathway: 93, 39
- Glycerophospholipid metabolism: 88, 8
- Transport, Outer Membrane Porin: 80, 1
- PHAs Metabolism: 68, 2
- Cell Envelope Biosynthesis: 46, 24
- Inorganic Ion Transport and Metabolism: 45, 43
- Transport, extracellular: 44, 26
- Reactions with no subsystem: 43, 28
- Amino Acid Metabolism: 41, 25
- Arginine and proline metabolism: 30, 21
- Purine and Pyrimidine Biosynthesis: 28, 31
- Methionine Metabolism: 27, 15
- Glycolysis / Gluconeogenesis: 26, 29
- Transport, Outer Membrane: 24, 0
- Murein Recycling: 22, 9
- Fatty Acid Metabolism: 20, 10
- Tyrosine, Tryptophan, and Phenylalanine Metabolism: 20, 25
- Amino acids and related molecules: 19, 12
- Valine, leucine, and isoleucine metabolism: 18, 15
- Cofactor and Prosthetic Group Metabolism: 17, 17
- Threonine and Lysine Metabolism: 17, 22
- Nucleotide Metabolism: 14, 13
- Histidine metabolism: 14, 12
- Pentose phosphate pathway: 14, 13
- Cysteine Metabolism: 13, 12
- Starch and sucrose metabolism: 13, 11
- Membrane Lipid Metabolism: 12, 4
- Pyruvate metabolism: 12, 14
- Citric Acid Cycle: 12, 14
- ATP-driven transport: 12, 16
- Alternate Carbon and Nitrogen source, Amines and Polyamines Metabolism: 12, 2
- Folate Metabolism: 12, 11
- Butanoate metabolism: 11, 9
- Purine metabolism: 11, 8
- Glycine and Serine Metabolism: 11, 15
- Oxidative Phosphorylation: 11, 15
- Xenobiotic tolerance: 10, 1
- Lipid Metabolism: 8, 4
- Polyprenyl Metabolism: 8, 3
- Metabolite Repair: 8, 2
- Alternate Carbon, Levulinate Metabolism: 7, 1
- Glycine, serine and threonine metabolism: 7, 6
- Carbohydrates and related molecules: 7, 6
- Fatty acid activation: 7, 7
- Mannan Metabolism: 7, 1
- Glutamate metabolism: 7, 13
- Fructose and mannose metabolism: 6, 6
- Pentose and glucuronate interconversions: 6, 3
- Murein Biosynthesis: 6, 4
- Vitamins and Cofactor Biosynthesis: 6, 3
- Transport of unknown mechanism: 6, 0
- Nitrogen metabolism: 6, 4
- Secondary transporters: 6, 3
- Iron uptake and metabolism: 6, 2
- Transport, ABC system: 5, 12
- Energy Production and Conversion: 5, 2
- Methylglyoxal Metabolism: 5, 6
- Lysine metabolism: 5, 3
- Carbohydrate Metabolism: 5, 3
- Thiamine metabolism: 5, 4
- Alanine and Aspartate Metabolism: 5, 11
- Aromatic Compound degradation: 5, 3
- Glyoxylate and dicarboxylate metabolism: 5, 3
- Folate biosynthesis: 5, 3
- Glyoxylate Metabolism: 5, 3
- Valine, leucine and isoleucine degradation: 5, 3
- Aromatic Compounds Degradation, B Ketoadipate pathway: 4, 1
- Redox Metabolism: 4, 5
- PEP-dependent transporter: 4, 3
- Pyrimidine metabolism: 4, 3
- Sterol Biosynthesis: 4, 1
- Fatty acid synthesis: 4, 1
- Xylan Metabolism: 4, 2
- Central Metabolism: 3, 3
- Amino acid metabolism: Valine, Leucine and Isoleucine biosynthesis: 3, 3
- Riboflavin metabolism: 3, 3
- Lysine biosynthesis: 3, 3
- Purine metabolism (De novo): 3, 4
- Transport, solvent extrusion: 3, 2
- Galactose metabolism: 3, 2
- Inositol phosphate metabolism: 3, 2
- Vitamin B6 metabolism: 3, 1
- Anaplerotic Reactions: 3, 4
- Nucleotides and nucleic acids: 3, 2
- Cell Wall/Membrane/Envelope Metabolism: 3, 2
- Ubiquinone and other terpenoid-quinone biosynthesis: 2, 0
- Benzoate degradation: 2, 1
- Selenoamino acid metabolism: 2, 2
- Stickland Reaction: 2, 2
- Other Amino Acid Metabolism: 2, 3
- Alternate Carbon and Nitrogen source, D Amino acids Metabolism: 2, 0
- One carbon pool by folate: 2, 2
- NAD Metabolism: 2, 2
- Fatty Acid Degradation: 2, 7
- Glucan Metabolism: 2, 2
- Terpenoid backbone biosynthesis: 2, 1
- Sulfur metabolism: 2, 0
- Channel-type facilitator: 2, 1
- Biomass and maintenance functions: 2, 1
- TCA cycle: 2, 3
- Inorganic polyphosphates metabolism: 2, 1
- Pantothenate and CoA biosynthesis: 1, 0
- Aminosugars metabolism: 1, 1
- Alternate Carbon, Butanediol Metabolism: 1, 1
- Nucleotides: 1, 1
- Vitamins & Cofactor Biosynthesis: 1, 1
- Coenzymes and prosthetic groups: 1, 1
- Amino acid metabolism: Cysteine and Methionine metabolism: 1, 2
- IMP Biosynthesis: 1, 2
- Glycerolipid metabolism: 1, 3
- Phenylalanine, tyrosine and tryptophan biosynthesis: 1, 2
- Cofactor and Prosthetic Group Biosynthesis, Pantothenate and CoA Biosynthesis: 1, 1
- Alanine, aspartate and glutamate metabolism: 1, 1
- Cell Envelope Biosynthesis, Cellulose Metabolism: 1, 1
- Other function: 1, 1
- Carbon metabolism: 1, 0
- Heavy Metal Tolerance: 1, 1
- Membrane bioenergetics: 1, 1
- Pyrimidine catabolism: 1, 1
- Methionine Salvage: 1, 0
- Cholesterol metabolism: 1, 2
- Lysine degradation: 1, 0
- Vitamin B12 and protoheme metabolism: 1, 0
- Alternate Carbon, Ascorbate and Aldarate Metabolism: 1, 0
- Putative Transporters: 1, 0
- Glutathione metabolism: 1, 1
- Hydrogen production: 1, 0
- Sulfite metabolism: 1, 0
- Citrate cycle (TCA cycle): 1, 1
- Lipids: 1, 1
- Fatty acid elongation: 1, 1
- L-alpha-aminoadipic acid (L-AAA) biosynthesis: 1, 0
- Laminarine Metabolism: 1, 2
- Alternate Carbon: 1, 1
- Cofactor biosynthesis: Folate biosynthesis: 1, 1
- Nicotinate and nicotinamide metabolism: 1, 1
- Other: 1, 0
- NO3 transport: 1, 0
- Nitrite metabolism: 1, 1
- ORN transport: 1, 1
- Glycolysis: 1, 0
- Phenylalanine metabolism: 1, 0
- Aromatic Compounds Degradation, Phenylacetyl CoA Catabolom: 1, 0
- Pyruvate metabolism/TCA Reactions: 1, 1
- Calvin cycle/Pentose phosphate pathway: 1, 1
- Propanoate metabolism: 1, 2
- CoA Biosynthesis: 1, 1
- Translation: 1, 2
- Raffinose Metabolism: 1, 1
- Alternate Carbon source: 1, 1
- Oxidoreduction of electron transfer metabolites: 1, 1
- Phosphate and sulfur: 1, 0
- Thiamin Biosynthesis: 1, 1
- Tryptophan metabolism: 1, 4
- Aminosugar metabolism: 1, 1
- Peptidoglycan Metabolism: 1, 1

Biomass reaction Biomass reaction: 0.000223 10-Formyltetrahydrofolate + 0.513689 L-Alanine + 0.000223 S-Adenosyl-L-methionine + 0.295792 L-Arginine + 0.241055 L-Asparagine + 0.241055 L-Aspartate + 54.1248 ATP + 0.005205 Calcium + 0.005205 Chloride + 0.000576 Coenzyme A + 0.0001 Co2+ + 0.133508 CTP + 0.000709 Copper + 0.09158 L-Cysteine + 0.026166 DATP + 0.027017 DCTP + 0.027017 DGTP + 0.026166 DTTP + 0.000223 Flavin adenine dinucleotide oxidized + 0.006715 Fe2+ + 0.007808 Iron (Fe3+) + 0.26316 L-Glutamine + 0.26316 L-Glutamate + 0.612638 Glycine + 0.215096 GTP + 48.6015 H2O + 0.094738 L-Histidine + 0.290529 L-Isoleucine + 0.195193 Potassium + 0.450531 L-Leucine + 0.343161 L-Lysine + 0.153686 L-Methionine + 0.008675 Magnesium + 0.000223 5,10-Methylenetetrahydrofolate + 0.000691 Manganese + 0.0001 Menaquinol 8 + 0.001831 Nicotinamide adenine dinucleotide + 0.000447 Nicotinamide adenine dinucleotide phosphate + 0.185265 L-Phenylalanine + 0.221055 L-Proline + 0.000223 Pyridoxal 5'-phosphate + 0.000223 Riboflavin C17H20N4O6 + 0.215792 L-Serine + 0.004338 Sulfate + 0.000223 5,6,7,8-Tetrahydrofolate + 0.000223 Thiamine diphosphate + 0.253687 L-Threonine + 0.056843 L-Tryptophan + 0.137896 L-Tyrosine + 0.1 Undecaprenyl-diphospho-N-acetylmuramoyl-(N-acetylglucosamine)-L-ala-D-glu-meso-2,6-diaminopimeloyl-D-ala-D-ala + 0.144104 UTP + 0.423162 L-Valine + 0.000341 Zinc => 53.95 ADP + 53.95 H+ + 53.9457 Phosphate + 0.773903 Diphosphate